One subsystem of NP_bin_55_pep (JianfengLiu1/Biohydrogen_GEMs_iMeta), a genome-scale metabolic model of an organism or community that the file does not name: 12 reactions and 2 genes.
The model file names no subsystems; reactions are grouped by the subsystem or pathway that their identifiers have in BiGG, VMH, KEGG or MetaCyc, so a group may be only a fragment of its pathway.

- (S)-2-Acetolactate + Thiamine diphosphate <-> Hydroxy ethyl Thiamin diphosphate + Pyruvate in the cytosol. Acetolactate synthase (EC 2.2.1.6), no gene assigned.
- L-Alanine + H2O + NAD+ -> H+ + NADH + Ammonium + Pyruvate in the cytosol. L-alanine dehydrogenase (EC 1.4.1.1), encoded by NP_bin_55_GM000627. Rhea 18405, 18406; KEGG R00396; MetaNetX MNXR95687.
- 4-Phospho-L-aspartate + NADPH + H+ <-> L-Aspartate 4-semialdehyde + NADP+ + Phosphate in the cytosol. Aspartate-semialdehyde dehydrogenase, no gene assigned.
- ATP + Shikimate -> ADP + Shikimate 5-phosphate + H+ in the cytosol. Shikimate kinase, no gene assigned.
- Phosphoenolpyruvate + Shikimate 5-phosphate <-> 5-O-(1-Carboxyvinyl)-3-phosphoshikimate + Phosphate in the cytosol. 3-phosphoshikimate 1-carboxyvinyltransferase, no gene assigned.
- N2-Acetyl-L-ornithine + L-Glutamate <-> N-Acetyl-L-glutamate + Ornithine in the cytosol. Ornithine transacetylase (EC 2.3.1.35), no gene assigned. Rhea http://identifiers.org/rhea/15349,http://identifiers.org/rhea/15350,http://identifiers.org/rhea/15351,http://identifiers.org/rhea/15352.
- Carbamoyl phosphate + Ornithine <-> L-Citrulline + H+ + Phosphate in the cytosol. Ornithine carbamoyltransferase, encoded by NP_bin_55_GM000312.
- L-Homoserine + O-Phospho-L-serine -> O-Phospho-L-homoserine + L-Serine in the cytosol. Phosphoserine:homoserine phosphotransferase, no gene assigned.
- H2O + O-Phospho-L-homoserine -> H+ + Phosphate + L-Threonine in the cytosol. Threonine synthase, no gene assigned.
- H2O + L-Histidinol phosphate -> L-Histidinol + H+ + Phosphate in the cytosol. Histidinol-phosphatase, no gene assigned.
- 1-Pyrroline-5-carboxylate + H+ + NADH -> NAD+ + L-Proline in the cytosol. Pyrroline-5-carboxylate reductas (NAD), no gene assigned.
- H2O + O-Phospho-L-serine -> H+ + Phosphate + L-Serine in the cytosol. Phosphoserine phosphatase (L-serine), no gene assigned.

Subsystem: Amino Acid Metabolism